A KEGG organism pathway
Organism: Streptomyces sp. S1D4-11 (Prokaryotes > Bacteria > Actinomycetota > Streptomyces) (part 2 of 8)
Projected from a reference pathway through KEGG orthologs, so not all of it need apply to this organism.

Reaction sequence 8:
Step 6: N-Succinyl-2-L-amino-6-oxoheptanedioate <=> N-Succinyl-LL-2,6-diaminoheptanedioate. N-Succinyl-LL-2,6-diaminoheptanedioate + 2-Oxoglutarate <=> N-Succinyl-2-L-amino-6-oxoheptanedioate + L-Glutamate (R04475, EC 2.6.1.17). Catalysed by acetylornithine/N-succinyldiaminopimelate aminotransferase: HEP87_13060; N-succinyldiaminopimelate aminotransferase: HEP87_29080.
Step 7: N-Succinyl-LL-2,6-diaminoheptanedioate <=> LL-2,6-Diaminoheptanedioate. N-Succinyl-LL-2,6-diaminoheptanedioate + H2O <=> Succinate + LL-2,6-Diaminoheptanedioate (R02734, EC 3.5.1.18). Catalysed by succinyl-diaminopimelate desuccinylase: dapE (HEP87_22040), dapE (HEP87_34205).
Step 8: LL-2,6-Diaminoheptanedioate <=> meso-2,6-Diaminoheptanedioate (R02735, EC 5.1.1.7). Catalysed by diaminopimelate epimerase: dapF (HEP87_37995).
Step 9: meso-2,6-Diaminoheptanedioate <=> L-Lysine. meso-2,6-Diaminoheptanedioate <=> L-Lysine + CO2 (R00451, EC 4.1.1.20). Catalysed by diaminopimelate decarboxylase: HEP87_22900, lysA (HEP87_35325), HEP87_37875, lysA (HEP87_42120), HEP87_45285.

Reaction sequence 9:
Step 1: Oxaloacetate <=> Phosphoenolpyruvate. GTP + Oxaloacetate <=> GDP + Phosphoenolpyruvate + CO2 (R00431, EC 4.1.1.32). Catalysed by phosphoenolpyruvate carboxykinase (GTP): HEP87_33440. Alternatively: ITP + Oxaloacetate <=> IDP + Phosphoenolpyruvate + CO2 (R00726, EC 4.1.1.32). Catalysed by phosphoenolpyruvate carboxykinase (GTP): HEP87_33440.
Step 2: Phosphoenolpyruvate <=> 2-Phospho-D-glycerate. Reaction R00658 (eno), as in step 9 of reaction sequence 6.
Step 3: 2-Phospho-D-glycerate <=> 3-Phospho-D-glycerate. Reaction R01518 (HEP87_25530, HEP87_11320), as in step 8 of reaction sequence 6.
Step 4: 3-Phospho-D-glycerate <=> 3-Phospho-D-glyceroyl phosphate. Reaction R01512 (pgk), as in step 7 of reaction sequence 6.
Step 5: 3-Phospho-D-glyceroyl phosphate <=> D-Glyceraldehyde 3-phosphate. Reaction R01061 (HEP87_03760, gap), as in step 6 of reaction sequence 6.
Step 6: D-Glyceraldehyde 3-phosphate <=> Glycerone phosphate. Reaction R01015 (tpiA), as in step 5 of reaction sequence 6.
Step 7: Glycerone phosphate + D-Glyceraldehyde 3-phosphate <=> D-Fructose 1,6-bisphosphate. Reaction R01068 (HEP87_08930, fbaA), as in step 4 of reaction sequence 6.
Step 8: D-Fructose 1,6-bisphosphate <=> D-Fructose 6-phosphate. D-Fructose 1,6-bisphosphate + H2O <=> D-Fructose 6-phosphate + Orthophosphate (R00762, EC 3.1.3.11). Catalysed by fructose-1,6-bisphosphatase II: glpX (HEP87_33855).

Reaction sequence 10:
Step 1: D-Fructose 6-phosphate <=> D-Glucosamine 6-phosphate. L-Glutamine + D-Fructose 6-phosphate <=> L-Glutamate + D-Glucosamine 6-phosphate (R00768, EC 2.6.1.16). Catalysed by glutamine---fructose-6-phosphate transaminase (isomerizing): glmS (HEP87_21255), glmS (HEP87_31870), HEP87_34750.
Step 2: D-Glucosamine 6-phosphate <=> alpha-D-Glucosamine 1-phosphate. alpha-D-Glucosamine 1-phosphate <=> D-Glucosamine 6-phosphate (R02060, EC 5.4.2.10). Catalysed by phosphoglucosamine mutase: glmM (HEP87_31855).
Step 3: alpha-D-Glucosamine 1-phosphate <=> N-Acetyl-alpha-D-glucosamine 1-phosphate. Acetyl-CoA + alpha-D-Glucosamine 1-phosphate <=> CoA + N-Acetyl-alpha-D-glucosamine 1-phosphate (R05332, EC 2.3.1.157). Catalysed by bifunctional UDP-N-acetylglucosamine pyrophosphorylase / glucosamine-1-phosphate N-acetyltransferase: glmU (HEP87_23265).
Step 4: N-Acetyl-alpha-D-glucosamine 1-phosphate <=> UDP-N-acetyl-alpha-D-glucosamine. UTP + N-Acetyl-alpha-D-glucosamine 1-phosphate <=> Diphosphate + UDP-N-acetyl-alpha-D-glucosamine (R00416, EC 2.7.7.23). Catalysed by bifunctional UDP-N-acetylglucosamine pyrophosphorylase / glucosamine-1-phosphate N-acetyltransferase: glmU.
Step 5: UDP-N-acetyl-alpha-D-glucosamine <=> UDP-N-acetyl-3-(1-carboxyvinyl)-D-glucosamine. Phosphoenolpyruvate + UDP-N-acetyl-alpha-D-glucosamine <=> UDP-N-acetyl-3-(1-carboxyvinyl)-D-glucosamine + Orthophosphate (R00660, EC 2.5.1.7). Catalysed by UDP-N-acetylglucosamine 1-carboxyvinyltransferase: murA (HEP87_22125), HEP87_38815.
Step 6: UDP-N-acetyl-3-(1-carboxyvinyl)-D-glucosamine <=> UDP-N-acetylmuramate. UDP-N-acetylmuramate + NAD+ <=> UDP-N-acetyl-3-(1-carboxyvinyl)-D-glucosamine + NADH + H+ (R03191, EC 1.3.1.98). Catalysed by UDP-N-acetylmuramate dehydrogenase: HEP87_31390. Alternatively: UDP-N-acetylmuramate + NADP+ <=> UDP-N-acetyl-3-(1-carboxyvinyl)-D-glucosamine + NADPH + H+ (R03192, EC 1.3.1.98). Catalysed by UDP-N-acetylmuramate dehydrogenase: HEP87_31390.

Reaction sequence 11:
Step 1: 2-Oxoglutarate + Enzyme N6-(lipoyl)lysine => [Dihydrolipoyllysine-residue succinyltransferase] S-succinyldihydrolipoyllysine. 2-Oxoglutarate + Thiamin diphosphate <=> 3-Carboxy-1-hydroxypropyl-ThPP + CO2 (R00621, EC 1.2.4.2). Catalysed by multifunctional 2-oxoglutarate metabolism enzyme: HEP87_34955. Then: 3-Carboxy-1-hydroxypropyl-ThPP + Enzyme N6-(lipoyl)lysine <=> [Dihydrolipoyllysine-residue succinyltransferase] S-succinyldihydrolipoyllysine + Thiamin diphosphate (R03316, EC 1.2.4.2). Catalysed by multifunctional 2-oxoglutarate metabolism enzyme: HEP87_34955. Alternatively: 2-Oxoglutarate + Enzyme N6-(lipoyl)lysine <=> [Dihydrolipoyllysine-residue succinyltransferase] S-succinyldihydrolipoyllysine + CO2 (R01700, EC 1.2.4.2). Catalysed by multifunctional 2-oxoglutarate metabolism enzyme: HEP87_34955.
Step 2: [Dihydrolipoyllysine-residue succinyltransferase] S-succinyldihydrolipoyllysine => Succinyl-CoA + Enzyme N6-(dihydrolipoyl)lysine. Succinyl-CoA + Enzyme N6-(dihydrolipoyl)lysine <=> CoA + [Dihydrolipoyllysine-residue succinyltransferase] S-succinyldihydrolipoyllysine (R02570, EC 2.3.1.61). Catalysed by multifunctional 2-oxoglutarate metabolism enzyme: HEP87_34955.
Step 3: Enzyme N6-(dihydrolipoyl)lysine <=> Enzyme N6-(lipoyl)lysine. Enzyme N6-(dihydrolipoyl)lysine + NAD+ <=> Enzyme N6-(lipoyl)lysine + NADH + H+ (R07618, EC 1.8.1.4). Catalysed by dihydrolipoyl dehydrogenase: lpdA (HEP87_07215), lpdA (HEP87_16955).
Alternative to steps 1-2: 2-Oxoglutarate <=> Succinyl-CoA. 2 Reduced ferredoxin + Succinyl-CoA + CO2 + 2 H+ <=> 2 Oxidized ferredoxin + 2-Oxoglutarate + CoA (R01197, EC 1.2.7.11, 1.2.7.3). Catalysed by 2-oxoglutarate/2-oxoacid ferredoxin oxidoreductase subunit alpha: HEP87_31205; 2-oxoglutarate/2-oxoacid ferredoxin oxidoreductase subunit beta: HEP87_31200.
Step 4: Succinyl-CoA <=> Succinate. ATP + Succinate + CoA <=> ADP + Orthophosphate + Succinyl-CoA (R00405, EC 6.2.1.5). Catalysed by succinyl-CoA synthetase alpha subunit: sucD (HEP87_32325), sucD (HEP87_43345); succinyl-CoA synthetase beta subunit: sucC (HEP87_32320).
Step 5: Succinate <=> Fumarate. Quinone + Succinate <=> Hydroquinone + Fumarate (R02164, EC 1.3.5.1). Catalysed by succinate dehydrogenase flavoprotein subunit: sdhA (HEP87_32670), HEP87_34045, HEP87_45980; succinate dehydrogenase iron-sulfur subunit: HEP87_32665, HEP87_34035, HEP87_45985; succinate dehydrogenase cytochrome b subunit: sdhC (HEP87_32680), HEP87_45975; succinate dehydrogenase membrane anchor subunit: HEP87_32675.
Step 6: Fumarate <=> (S)-Malate. (S)-Malate <=> Fumarate + H2O (R01082, EC 4.2.1.2). Catalysed by fumarate hydratase, class I: HEP87_33840; fumarate hydratase, class II: HEP87_33820.
Step 7: (S)-Malate <=> Oxaloacetate. (S)-Malate + NAD+ <=> Oxaloacetate + NADH + H+ (R00342, EC 1.1.1.37). Catalysed by malate dehydrogenase: HEP87_32390.

Reaction sequence 12:
Step 1: L-Aspartate <=> 4-Phospho-L-aspartate. Reaction R00480 (HEP87_29360), as in step 1 of reaction sequence 8.
Step 2: 4-Phospho-L-aspartate <=> L-Aspartate 4-semialdehyde. Reaction R02291 (HEP87_20335, HEP87_29365), as in step 2 of reaction sequence 8.
Step 3: L-Aspartate 4-semialdehyde <=> L-Homoserine. L-Homoserine + NAD+ <=> L-Aspartate 4-semialdehyde + NADH + H+ (R01773, EC 1.1.1.3). Catalysed by homoserine dehydrogenase: HEP87_35330. Alternatively: L-Homoserine + NADP+ <=> L-Aspartate 4-semialdehyde + NADPH + H+ (R01775, EC 1.1.1.3). Catalysed by homoserine dehydrogenase: HEP87_35330.
Step 4: L-Homoserine <=> O-Phospho-L-homoserine. ATP + L-Homoserine <=> ADP + O-Phospho-L-homoserine (R01771, EC 2.7.1.39). Catalysed by homoserine kinase: thrB (HEP87_35340).
Step 5: O-Phospho-L-homoserine <=> L-Threonine. O-Phospho-L-homoserine + H2O <=> L-Threonine + Orthophosphate (R01466, EC 4.2.3.1). Catalysed by threonine synthase: thrC (HEP87_25220), HEP87_33970, thrC (HEP87_35335).

Reaction sequence 13:
Step 1: Xanthine <=> Urate. Xanthine + NAD+ + H2O <=> Urate + NADH + H+ (R02103, EC 1.17.1.4). Catalysed by xanthine dehydrogenase YagR molybdenum-binding subunit: HEP87_54815; xanthine dehydrogenase YagS FAD-binding subunit: HEP87_54805; xanthine dehydrogenase YagT iron-sulfur-binding subunit: HEP87_09715, HEP87_54800.
Step 2: Urate <=> 5-Hydroxyisourate. Urate + Oxygen + H2O <=> 5-Hydroxyisourate + Hydrogen peroxide (R02106, EC 1.7.3.3). Catalysed by urate oxidase: pucL (HEP87_40590).
Step 3: 5-Hydroxyisourate <=> 5-Hydroxy-2-oxo-4-ureido-2,5-dihydro-1H-imidazole-5-carboxylate. 5-Hydroxyisourate + H2O <=> 5-Hydroxy-2-oxo-4-ureido-2,5-dihydro-1H-imidazole-5-carboxylate (R06601, EC 3.5.2.17). Catalysed by 5-hydroxyisourate hydrolase: uraH (HEP87_40585).
Step 4: 5-Hydroxy-2-oxo-4-ureido-2,5-dihydro-1H-imidazole-5-carboxylate <=> (S)-Allantoin. 5-Hydroxy-2-oxo-4-ureido-2,5-dihydro-1H-imidazole-5-carboxylate <=> (S)-Allantoin + CO2 (R06604, EC 4.1.1.97). Catalysed by 2-oxo-4-hydroxy-4-carboxy-5-ureidoimidazoline decarboxylase: HEP87_32685, uraD (HEP87_40580).
Step 5: (S)-Allantoin <=> Allantoate. (S)-Allantoin + H2O <=> Allantoate (R02425, EC 3.5.2.5). Catalysed by allantoinase: allB (HEP87_40720).
Step 6: Allantoate <=> Urea. Allantoate + H2O <=> (S)-Ureidoglycolate + Urea (R02422, EC 3.5.3.4). Catalysed by allantoicase: alc (HEP87_40725).

Reaction sequence 14 (genes listed for only part of it):
Step 1: AMP <=> IMP. Reaction R00181. No gene is listed for this step.
Step 2: IMP <=> Inosine. IMP + H2O <=> Inosine + Orthophosphate (R01126, EC 3.1.3.5). Catalysed by 5'-nucleotidase: HEP87_25865; 5'-nucleotidase: HEP87_21580.
Step 3: From the substrate of step 1: AMP <=> Adenosine. AMP + H2O <=> Adenosine + Orthophosphate (R00183, EC 3.1.3.5). Catalysed by 5'-nucleotidase: HEP87_25865; 5'-nucleotidase: HEP87_21580.
Step 4: Adenosine <=> Inosine. Adenosine + H2O <=> Inosine + Ammonia (R01560, EC 3.5.4.4). Catalysed by adenosine deaminase: HEP87_06345, HEP87_31410, HEP87_32975, HEP87_52610, add (HEP87_55895); purine-nucleoside/S-methyl-5'-thioadenosine phosphorylase / adenosine deaminase: pgeF (HEP87_16460).
Step 5: Inosine <=> Hypoxanthine. Inosine + Orthophosphate <=> Hypoxanthine + alpha-D-Ribose 1-phosphate (R01863, EC 2.4.2.1). Catalysed by purine-nucleoside phosphorylase: HEP87_33055; purine-nucleoside/S-methyl-5'-thioadenosine phosphorylase / adenosine deaminase: pgeF.
Step 6: Hypoxanthine <=> Xanthine. Hypoxanthine + NAD+ + H2O <=> Xanthine + NADH + H+ (R01768, EC 1.17.1.4). Catalysed by xanthine dehydrogenase YagR molybdenum-binding subunit: HEP87_54815; xanthine dehydrogenase YagS FAD-binding subunit: HEP87_54805; xanthine dehydrogenase YagT iron-sulfur-binding subunit: HEP87_09715, HEP87_54800.
Step 7: Xanthine <=> Urate. Reaction R02103 (HEP87_54815, HEP87_54805, HEP87_09715, HEP87_54800), as in step 1 of reaction sequence 13.

Reaction sequence 15:
Step 1: Ammonia <=> L-Glutamine. ATP + L-Glutamate + Ammonia <=> ADP + Orthophosphate + L-Glutamine (R00253, EC 6.3.1.2). Catalysed by glutamine synthetase: glnA (HEP87_17050), glnII (HEP87_17110), glnA (HEP87_17360).
Step 2: L-Glutamine <=> Carbamoyl phosphate. 2 ATP + L-Glutamine + HCO3- + H2O <=> 2 ADP + Orthophosphate + L-Glutamate + Carbamoyl phosphate (R00575, EC 6.3.5.5). Catalysed by carbamoyl-phosphate synthase large subunit: carB (HEP87_12475); carbamoyl-phosphate synthase small subunit: carA (HEP87_12480).
Step 3: Carbamoyl phosphate <=> L-Citrulline. Carbamoyl phosphate + L-Ornithine <=> Orthophosphate + L-Citrulline (R01398, EC 2.1.3.3). Catalysed by ornithine carbamoyltransferase: argF (HEP87_49465).
Step 4: L-Citrulline <=> N-(L-Arginino)succinate. ATP + L-Citrulline + L-Aspartate <=> AMP + Diphosphate + N-(L-Arginino)succinate (R01954, EC 6.3.4.5). Catalysed by argininosuccinate synthase: HEP87_13000.
Step 5: N-(L-Arginino)succinate <=> L-Arginine. N-(L-Arginino)succinate <=> Fumarate + L-Arginine (R01086, EC 4.3.2.1). Catalysed by argininosuccinate lyase: argH (HEP87_12995).
Step 6: L-Arginine <=> CO2 + Ammonia. L-Arginine + 2 H2O <=> L-Ornithine + CO2 + 2 Ammonia (R13308, EC 3.5.3.27). Catalysed by arginine dihydrolase: ddaH (HEP87_10395).

Reaction sequence 16:
Step 1: L-Glutamate <=> N-Acetyl-L-glutamate. Acetyl-CoA + L-Glutamate <=> CoA + N-Acetyl-L-glutamate (R00259, EC 2.3.1.1). Catalysed by amino-acid N-acetyltransferase: HEP87_30220; glutamate N-acetyltransferase / amino-acid N-acetyltransferase: argJ (HEP87_13070); N-acetylglutamate synthase: HEP87_34180.
Step 2: N-Acetyl-L-glutamate <=> N-Acetyl-L-glutamate 5-phosphate. ATP + N-Acetyl-L-glutamate <=> ADP + N-Acetyl-L-glutamate 5-phosphate (R02649, EC 2.7.2.8). Catalysed by acetylglutamate kinase: argB (HEP87_13065).
Step 3: N-Acetyl-L-glutamate 5-phosphate <=> N-Acetyl-L-glutamate 5-semialdehyde. N-Acetyl-L-glutamate 5-semialdehyde + Orthophosphate + NADP+ <=> N-Acetyl-L-glutamate 5-phosphate + NADPH + H+ (R03443, EC 1.2.1.38). Catalysed by N-acetyl-gamma-glutamyl-phosphate reductase: argC (HEP87_13075).
Step 4: N-Acetyl-L-glutamate 5-semialdehyde <=> N-Acetylornithine. N-Acetylornithine + 2-Oxoglutarate <=> N-Acetyl-L-glutamate 5-semialdehyde + L-Glutamate (R02283, EC 2.6.1.11). Catalysed by acetylornithine/N-succinyldiaminopimelate aminotransferase: HEP87_13060.
Step 5: N-Acetylornithine <=> L-Ornithine. N-Acetylornithine + L-Glutamate <=> L-Ornithine + N-Acetyl-L-glutamate (R02282, EC 2.3.1.35). Catalysed by glutamate N-acetyltransferase / amino-acid N-acetyltransferase: argJ.

Reaction sequence 17:
Step 1: L-Aspartate <=> 4-Phospho-L-aspartate. Reaction R00480 (HEP87_29360), as in step 1 of reaction sequence 8.
Step 2: 4-Phospho-L-aspartate <=> L-Aspartate 4-semialdehyde. Reaction R02291 (HEP87_20335, HEP87_29365), as in step 2 of reaction sequence 8.
Step 3: L-Aspartate 4-semialdehyde <=> L-2,4-Diaminobutanoate. L-Glutamate + L-Aspartate 4-semialdehyde <=> 2-Oxoglutarate + L-2,4-Diaminobutanoate (R06977, EC 2.6.1.76). Catalysed by diaminobutyrate-2-oxoglutarate transaminase: ectB (HEP87_15030), HEP87_38050.
Step 4: L-2,4-Diaminobutanoate <=> N(gamma)-Acetyldiaminobutyrate. L-2,4-Diaminobutanoate + Acetyl-CoA <=> N(gamma)-Acetyldiaminobutyrate + CoA (R06978, EC 2.3.1.178). Catalysed by L-2,4-diaminobutyric acid acetyltransferase: ectA (HEP87_15025).
Step 5: N(gamma)-Acetyldiaminobutyrate <=> Ectoine. N(gamma)-Acetyldiaminobutyrate <=> H2O + Ectoine (R06979, EC 4.2.1.108). Catalysed by L-ectoine synthase: HEP87_15035.

Reaction sequence 18:
Step 1: L-Aspartate <=> Iminoaspartate. L-Aspartate + Oxygen <=> Iminoaspartate + Hydrogen peroxide (R00481, EC 1.4.3.16). Catalysed by L-aspartate oxidase: HEP87_30190.
Step 2: Iminoaspartate <=> Quinolinate. Quinolinate + 2 H2O + Orthophosphate <=> Iminoaspartate + Glycerone phosphate (R04292, EC 2.5.1.72). Catalysed by quinolinate synthase: nadA (HEP87_16870).
Step 3: Quinolinate <=> Nicotinate D-ribonucleotide. Nicotinate D-ribonucleotide + Diphosphate + CO2 <=> Quinolinate + 5-Phospho-alpha-D-ribose 1-diphosphate (R03348, EC 2.4.2.19). Catalysed by nicotinate-nucleotide pyrophosphorylase (carboxylating): nadC (HEP87_30195).
Step 4: Nicotinate D-ribonucleotide <=> Deamino-NAD+. ATP + Nicotinate D-ribonucleotide <=> Diphosphate + Deamino-NAD+ (R03005, EC 2.7.7.18). Catalysed by nicotinate-nucleotide adenylyltransferase: nadD (HEP87_19925).
Step 5: Deamino-NAD+ <=> NAD+. ATP + Deamino-NAD+ + L-Glutamine + H2O <=> AMP + Diphosphate + NAD+ + L-Glutamate (R00257, EC 6.3.5.1). Catalysed by NAD+ synthase (glutamine-hydrolysing): HEP87_17390.

Reaction sequence 19:
Step 1: L-Valine <=> 3-Methyl-2-oxobutanoic acid. Reaction R01214 (HEP87_12840, HEP87_36310, HEP87_45565), as in step 5 of reaction sequence 4.
Step 2: 3-Methyl-2-oxobutanoic acid <=> 2-Dehydropantoate. 5,10-Methylenetetrahydrofolate + 3-Methyl-2-oxobutanoic acid + H2O <=> Tetrahydrofolate + 2-Dehydropantoate (R01226, EC 2.1.2.11). Catalysed by 3-methyl-2-oxobutanoate hydroxymethyltransferase: panB (HEP87_17415).
Step 3: 2-Dehydropantoate <=> (R)-Pantoate. (R)-Pantoate + NADP+ <=> 2-Dehydropantoate + NADPH + H+ (R02472, EC 1.1.1.169). Catalysed by 2-dehydropantoate 2-reductase: HEP87_18290.
Step 4: New starting compound: L-Aspartate <=> beta-Alanine. L-Aspartate <=> beta-Alanine + CO2 (R00489, EC 4.1.1.11, 4.1.1.15). Catalysed by aspartate 1-decarboxylase: panD (HEP87_45655); glutamate decarboxylase: HEP87_30030, HEP87_41275.
Step 5: (R)-Pantoate + beta-Alanine <=> Pantothenate. ATP + (R)-Pantoate + beta-Alanine <=> AMP + Diphosphate + Pantothenate (R02473, EC 6.3.2.1). Catalysed by pantoate--beta-alanine ligase: panC (HEP87_30185).

Reaction sequence 20:
Step 1: L-Glutamate <=> 4-Aminobutanoate. L-Glutamate <=> 4-Aminobutanoate + CO2 (R00261, EC 4.1.1.15). Catalysed by glutamate decarboxylase: HEP87_30030, HEP87_41275.
Step 2: 4-Aminobutanoate <=> Succinate semialdehyde. 4-Aminobutanoate + 2-Oxoglutarate <=> Succinate semialdehyde + L-Glutamate (R01648, EC 2.6.1.19). Catalysed by 4-aminobutyrate aminotransferase: HEP87_41960; 4-aminobutyrate aminotransferase / (S)-3-amino-2-methylpropionate transaminase / 5-aminovalerate transaminase: gabT (HEP87_37150).
Step 3: Succinate semialdehyde <=> Succinate. Succinate semialdehyde + NAD+ + H2O <=> Succinate + NADH + H+ (R00713, EC 1.2.1.16). Catalysed by succinate-semialdehyde dehydrogenase / glutarate-semialdehyde dehydrogenase: HEP87_10285, HEP87_32160, HEP87_51795. Alternatively: Succinate semialdehyde + NADP+ + H2O <=> Succinate + NADPH + H+ (R00714, EC 1.2.1.16, 1.2.1.79). Catalysed by succinate-semialdehyde dehydrogenase / glutarate-semialdehyde dehydrogenase: HEP87_10285, HEP87_32160, HEP87_51795.

Reaction sequence 21:
Step 1: L-Methionine <=> S-Adenosyl-L-methionine. Orthophosphate + Diphosphate + S-Adenosyl-L-methionine <=> ATP + L-Methionine + H2O (R00177, EC 2.5.1.6). Catalysed by S-adenosylmethionine synthetase: HEP87_11310, metK (HEP87_12440), metK (HEP87_45585).
Step 2: S-Adenosyl-L-methionine <=> S-Adenosyl-L-homocysteine. S-Adenosyl-L-methionine + DNA cytosine <=> S-Adenosyl-L-homocysteine + 5-Methylcytosine in DNA (R04858, EC 2.1.1.37). Catalysed by DNA (cytosine-5)-methyltransferase 1: HEP87_21675.
Step 3: S-Adenosyl-L-homocysteine <=> L-Homocysteine. S-Adenosyl-L-homocysteine + H2O <=> Adenosine + L-Homocysteine (R00192, EC 3.13.2.1). Catalysed by adenosylhomocysteinase: ahcY (HEP87_22595).
Step 4: L-Serine + L-Homocysteine <=> L-Cystathionine. L-Serine + L-Homocysteine <=> L-Cystathionine + H2O (R01290, EC 4.2.1.22). Catalysed by cystathionine beta-synthase: HEP87_22985.

Reaction sequence 22:
Step 1: Sulfate <=> Adenylyl sulfate. ATP + Sulfate <=> Diphosphate + Adenylyl sulfate (R00529, EC 2.7.7.4). Catalysed by sulfate adenylyltransferase subunit 1: HEP87_38770, HEP87_39525; sulfate adenylyltransferase subunit 2: cysD (HEP87_38775), cysD (HEP87_39530).
Step 2: Adenylyl sulfate <=> 3'-Phosphoadenylyl sulfate. ATP + Adenylyl sulfate <=> ADP + 3'-Phosphoadenylyl sulfate (R00509, EC 2.7.1.25). Catalysed by adenylylsulfate kinase: cysC (HEP87_38780), cysC (HEP87_39535).
Step 3: 3'-Phosphoadenylyl sulfate <=> Sulfite. Thioredoxin + 3'-Phosphoadenylyl sulfate <=> Thioredoxin disulfide + Sulfite + Adenosine 3',5'-bisphosphate (R02021, EC 1.8.4.8). Catalysed by phosphoadenosine phosphosulfate reductase: HEP87_39540.
Step 4: Sulfite <=> Hydrogen sulfide. Hydrogen sulfide + 6 Oxidized ferredoxin + 3 H2O <=> Sulfite + 6 Reduced ferredoxin + 6 H+ (R00859, EC 1.8.7.1). Catalysed by sulfite reductase (ferredoxin): HEP87_39550.

Reaction sequence 23:
Step 1: alpha-D-Glucose <=> alpha-D-Glucose 6-phosphate. Reaction R01786 (HEP87_25250, HEP87_40790), as in step 1 of reaction sequence 6. Alternatively: Reaction R02189 (ppgK), as in step 1 of reaction sequence 6.
Step 2: alpha-D-Glucose 6-phosphate <=> D-Glucose 1-phosphate. D-Glucose 1-phosphate <=> alpha-D-Glucose 6-phosphate (R00959, EC 5.4.2.2). Catalysed by phosphoglucomutase: pgm (HEP87_50645).
Step 3: D-Glucose 1-phosphate <=> UDP-glucose. UTP + D-Glucose 1-phosphate <=> Diphosphate + UDP-glucose (R00289, EC 2.7.7.9). Catalysed by UTP--glucose-1-phosphate uridylyltransferase: galU (HEP87_23620).

Reaction sequence 24:
Step 1: D-Galactose <=> alpha-D-Galactose (R10619, EC 5.1.3.3). Catalysed by aldose 1-epimerase: HEP87_18650, HEP87_18760.
Step 2: alpha-D-Galactose <=> alpha-D-Galactose 1-phosphate. ATP + alpha-D-Galactose <=> ADP + alpha-D-Galactose 1-phosphate (R01092, EC 2.7.1.6). Catalysed by galactokinase: galK (HEP87_23330).
Step 3: alpha-D-Galactose 1-phosphate + UDP-glucose <=> UDP-alpha-D-galactose + D-Glucose 1-phosphate. UDP-glucose + alpha-D-Galactose 1-phosphate <=> D-Glucose 1-phosphate + UDP-alpha-D-galactose (R00955, EC 2.7.7.12). Catalysed by UDPglucose--hexose-1-phosphate uridylyltransferase: galT (HEP87_23340).
Step 4: UDP-alpha-D-galactose <=> UDP-glucose. UDP-glucose <=> UDP-alpha-D-galactose (R00291, EC 5.1.3.2). Catalysed by UDP-glucose 4-epimerase: galE (HEP87_22400), galE (HEP87_23335), HEP87_30440, galE (HEP87_44850).

Reaction sequence 25:
Step 1: 3-Methyl-2-oxobutanoic acid + Acetyl-CoA <=> alpha-Isopropylmalate. alpha-Isopropylmalate + CoA <=> Acetyl-CoA + 3-Methyl-2-oxobutanoic acid + H2O (R01213, EC 2.3.3.13). Catalysed by 2-isopropylmalate synthase: leuA (HEP87_19445), leuA (HEP87_35935), cimA (HEP87_36360).
Step 2: alpha-Isopropylmalate => (2R,3S)-3-Isopropylmalate. alpha-Isopropylmalate <=> 2-Isopropylmaleate + H2O (R03968, EC 4.2.1.33). Catalysed by 3-isopropylmalate/(R)-2-methylmalate dehydratase large subunit: leuC (HEP87_36560); 3-isopropylmalate/(R)-2-methylmalate dehydratase small subunit: leuD (HEP87_36565). Then: (2R,3S)-3-Isopropylmalate <=> 2-Isopropylmaleate + H2O (R04001, EC 4.2.1.33). Catalysed by 3-isopropylmalate/(R)-2-methylmalate dehydratase large subunit: leuC; 3-isopropylmalate/(R)-2-methylmalate dehydratase small subunit: leuD.
Step 3: (2R,3S)-3-Isopropylmalate <=> 4-Methyl-2-oxopentanoate. (2R,3S)-3-Isopropylmalate + NAD+ <=> (2S)-2-Isopropyl-3-oxosuccinate + NADH + H+ (R04426, EC 1.1.1.85). Catalysed by 3-isopropylmalate dehydrogenase: HEP87_36305, HEP87_45465. Then: 4-Methyl-2-oxopentanoate + CO2 <=> (2S)-2-Isopropyl-3-oxosuccinate (R01652). Non-enzymatic.

Reaction sequence 26:
Step 1: D-Glucose 1-phosphate <=> dTDP-glucose. dTTP + D-Glucose 1-phosphate <=> Diphosphate + dTDP-glucose (R02328, EC 2.7.7.24). Catalysed by glucose-1-phosphate thymidylyltransferase: rfbA (HEP87_33445).
Step 2: dTDP-glucose <=> dTDP-4-oxo-6-deoxy-D-glucose. dTDP-glucose <=> dTDP-4-oxo-6-deoxy-D-glucose + H2O (R06513, EC 4.2.1.46). Catalysed by dTDP-glucose 4,6-dehydratase: rfbB (HEP87_33465).
Step 3: dTDP-4-oxo-6-deoxy-D-glucose <=> dTDP-4-dehydro-beta-L-rhamnose (R06514, EC 5.1.3.13). Catalysed by dTDP-4-dehydrorhamnose 3,5-epimerase: HEP87_33455, HEP87_38550.
Step 4: dTDP-4-dehydro-beta-L-rhamnose <=> dTDP-L-rhamnose. dTDP-L-rhamnose + NADP+ <=> dTDP-4-dehydro-beta-L-rhamnose + NADPH + H+ (R02777, EC 1.1.1.133). Catalysed by dTDP-4-dehydrorhamnose reductase: rfbD (HEP87_33470).

Reaction sequence 27:
Step 1: GMP <=> Guanosine. GMP + H2O <=> Guanosine + Orthophosphate (R01227, EC 3.1.3.5). Catalysed by 5'-nucleotidase: HEP87_25865; 5'-nucleotidase: HEP87_21580.
Step 2: Guanosine <=> Guanine. Guanosine + Orthophosphate <=> Guanine + alpha-D-Ribose 1-phosphate (R02147, EC 2.4.2.1). Catalysed by purine-nucleoside phosphorylase: HEP87_33055; purine-nucleoside/S-methyl-5'-thioadenosine phosphorylase / adenosine deaminase: pgeF.
Step 3: Guanine <=> Xanthine. Guanine + H2O <=> Xanthine + Ammonia (R01676, EC 3.5.4.3). Catalysed by guanine deaminase: HEP87_21725.
Step 4: Xanthine <=> Urate. Reaction R02103 (HEP87_54815, HEP87_54805, HEP87_09715, HEP87_54800), as in step 1 of reaction sequence 13.

Reaction sequence 28:
Step 1: 3-Phospho-D-glycerate <=> 3-Phosphonooxypyruvate. 3-Phospho-D-glycerate + NAD+ <=> 3-Phosphonooxypyruvate + NADH + H+ (R01513, EC 1.1.1.95). Catalysed by D-3-phosphoglycerate dehydrogenase / 2-oxoglutarate reductase: serA (HEP87_36225), HEP87_52245.
Step 2: 3-Phosphonooxypyruvate <=> O-Phospho-L-serine. O-Phospho-L-serine + 2-Oxoglutarate <=> 3-Phosphonooxypyruvate + L-Glutamate (R04173, EC 2.6.1.52). Catalysed by phosphoserine aminotransferase: serC (HEP87_24930).
Step 3: O-Phospho-L-serine <=> L-Serine. O-Phospho-L-serine + H2O <=> L-Serine + Orthophosphate (R00582, EC 3.1.3.3). Catalysed by phosphoserine phosphatase: serB (HEP87_14620), HEP87_27305.

Reaction sequence 29:
Step 1: Propanoyl-CoA <=> (S)-Methylmalonyl-CoA. ATP + Propanoyl-CoA + HCO3- <=> ADP + Orthophosphate + (S)-Methylmalonyl-CoA (R01859, EC 6.4.1.3). Catalysed by acetyl-CoA/propionyl-CoA/long-chain acyl-CoA carboxylase, biotin carboxylase, biotin carboxyl carrier protein: HEP87_27700, HEP87_33080; propionyl-CoA/long-chain acyl-CoA carboxylase carboxyl transferase subunit: HEP87_33105; acyl-CoA carboxylase epsilon subunit: HEP87_33100.
Step 2: (S)-Methylmalonyl-CoA <=> (R)-Methylmalonyl-CoA. (R)-Methylmalonyl-CoA <=> (S)-Methylmalonyl-CoA (R02765, EC 5.1.99.1). Catalysed by methylmalonyl-CoA/ethylmalonyl-CoA epimerase: HEP87_00840, mce (HEP87_35560).
Step 3: (R)-Methylmalonyl-CoA <=> Succinyl-CoA (R00833, EC 5.4.99.2). Catalysed by methylmalonyl-CoA mutase, N-terminal domain: HEP87_05220, HEP87_32740; methylmalonyl-CoA mutase, C-terminal domain: HEP87_05215.

Reaction sequence 30:
Step 1: Choline <=> Betaine aldehyde. Choline + Acceptor <=> Betaine aldehyde + Reduced acceptor (R01025, EC 1.1.99.1). Catalysed by choline dehydrogenase: HEP87_05810.
Step 2: Betaine aldehyde <=> Betaine. Betaine aldehyde + NAD+ + H2O <=> Betaine + NADH + 2 H+ (R02565, EC 1.2.1.8). Catalysed by betaine-aldehyde dehydrogenase: HEP87_32415, HEP87_36995, HEP87_37105. Alternatively: Betaine aldehyde + NADP+ + H2O <=> Betaine + NADPH + 2 H+ (R02566, EC 1.2.1.8). Catalysed by betaine-aldehyde dehydrogenase: HEP87_32415, HEP87_36995, HEP87_37105.

Reaction sequence 31:
Step 1: Phosphatidylethanolamine <=> Phosphatidyl-N-methylethanolamine. S-Adenosyl-L-methionine + Phosphatidylethanolamine <=> S-Adenosyl-L-homocysteine + Phosphatidyl-N-methylethanolamine (R02056, EC 2.1.1.17). Catalysed by phosphatidylethanolamine/phosphatidyl-N-methylethanolamine N-methyltransferase: HEP87_09510.
Step 2: Phosphatidyl-N-methylethanolamine <=> Phosphatidyl-N-dimethylethanolamine. S-Adenosyl-L-methionine + Phosphatidyl-N-methylethanolamine <=> S-Adenosyl-L-homocysteine + Phosphatidyl-N-dimethylethanolamine (R03424, EC 2.1.1.71). Catalysed by phosphatidylethanolamine/phosphatidyl-N-methylethanolamine N-methyltransferase: HEP87_09510.
Step 3: Phosphatidyl-N-dimethylethanolamine <=> Phosphatidylcholine. S-Adenosyl-L-methionine + Phosphatidyl-N-dimethylethanolamine <=> S-Adenosyl-L-homocysteine + Phosphatidylcholine (R01320, EC 2.1.1.71). Catalysed by phosphatidylethanolamine/phosphatidyl-N-methylethanolamine N-methyltransferase: HEP87_09510.

Reaction sequence 32:
Step 1: Phosphatidate <=> CDP-diacylglycerol. CTP + Phosphatidate <=> Diphosphate + CDP-diacylglycerol (R01799, EC 2.7.7.41). Catalysed by phosphatidate cytidylyltransferase: HEP87_36925.
Step 2: CDP-diacylglycerol <=> Phosphatidylserine. CDP-diacylglycerol + L-Serine <=> CMP + Phosphatidylserine (R01800, EC 2.7.8.8). Catalysed by CDP-diacylglycerol---serine O-phosphatidyltransferase: pssA (HEP87_42390).
Step 3: Phosphatidylserine <=> Phosphatidylethanolamine. Phosphatidylserine <=> Phosphatidylethanolamine + CO2 (R02055, EC 4.1.1.65). Catalysed by phosphatidylserine decarboxylase: HEP87_42395.

Reaction sequence 33:
Step 1: D-Fructose 6-phosphate <=> D-Mannose 6-phosphate. D-Mannose 6-phosphate <=> D-Fructose 6-phosphate (R00772, EC 5.3.1.8). Catalysed by mannose-6-phosphate isomerase: manA (HEP87_22605).
Step 2: D-Mannose 6-phosphate <=> D-Mannose 1-phosphate (R01818, EC 5.4.2.8). Catalysed by phosphomannomutase: HEP87_22620; mannose-1-phosphate guanylyltransferase / phosphomannomutase: HEP87_11915.
Step 3: D-Mannose 1-phosphate <=> GDP-mannose. GTP + D-Mannose 1-phosphate <=> Diphosphate + GDP-mannose (R00885, EC 2.7.7.13). Catalysed by mannose-1-phosphate guanylyltransferase: HEP87_22675; mannose-1-phosphate guanylyltransferase / phosphomannomutase: HEP87_11915.

Reaction sequence 34:
Step 1: Acetyl-CoA <=> Acetyl phosphate. Acetyl-CoA + Orthophosphate <=> CoA + Acetyl phosphate (R00230, EC 2.3.1.8). Catalysed by phosphate acetyltransferase: pta (HEP87_35685).
Step 2: Acetyl phosphate <=> Acetate. ATP + Acetate <=> ADP + Acetyl phosphate (R00315, EC 2.7.2.1). Catalysed by acetate kinase: HEP87_35680.

Reaction sequence 35:
Step 1: L-Proline <=> (S)-1-Pyrroline-5-carboxylate. L-Proline + Quinone <=> (S)-1-Pyrroline-5-carboxylate + Hydroquinone (R01253, EC 1.5.5.2). Catalysed by proline dehydrogenase: HEP87_36265.
Step 2: (S)-1-Pyrroline-5-carboxylate <=> L-Glutamate 5-semialdehyde. L-Glutamate 5-semialdehyde <=> (S)-1-Pyrroline-5-carboxylate + H2O (R03314). Non-enzymatic.
Step 3: L-Glutamate 5-semialdehyde <=> L-Glutamate. L-Glutamate 5-semialdehyde + NADP+ + H2O <=> L-Glutamate + NADPH + H+ (R13148, EC 1.2.1.88). Catalysed by 1-pyrroline-5-carboxylate dehydrogenase: pruA (HEP87_36270).

Reaction sequence 36 (genes listed for only part of it):
Step 1: Acetyl-CoA + Oxaloacetate <=> Citrate. Citrate + CoA <=> Acetyl-CoA + H2O + Oxaloacetate (R00351, EC 2.3.3.1). Catalysed by citrate synthase: HEP87_20920, HEP87_24790.
Step 2: Citrate <=> Isocitrate. Citrate <=> cis-Aconitate + H2O (R01325, EC 4.2.1.3). Catalysed by aconitate hydratase A / 2-methylisocitrate dehydratase: acnA (HEP87_38830). Then: Isocitrate <=> cis-Aconitate + H2O (R01900, EC 4.2.1.3). Catalysed by aconitate hydratase A / 2-methylisocitrate dehydratase: acnA. Alternatively: Citrate <=> Isocitrate (R01324, EC 4.2.1.3). Catalysed by aconitate hydratase A / 2-methylisocitrate dehydratase: acnA.
Step 3: Isocitrate <=> 2-Oxoglutarate. Reaction R01899 then R00268 or R00267 or R00709. No gene is listed for this step.
Step 4: 2-Oxoglutarate + Enzyme N6-(lipoyl)lysine => [Dihydrolipoyllysine-residue succinyltransferase] S-succinyldihydrolipoyllysine. Reaction R00621 (HEP87_34955), as in step 1 of reaction sequence 11. Then: Reaction R03316 (HEP87_34955), as in step 1 of reaction sequence 11. Alternatively: Reaction R01700 (HEP87_34955), as in step 1 of reaction sequence 11.
Step 5: [Dihydrolipoyllysine-residue succinyltransferase] S-succinyldihydrolipoyllysine => Succinyl-CoA + Enzyme N6-(dihydrolipoyl)lysine. Reaction R02570 (HEP87_34955), as in step 2 of reaction sequence 11.
Step 6: Enzyme N6-(dihydrolipoyl)lysine <=> Enzyme N6-(lipoyl)lysine. Reaction R07618 (lpdA), as in step 3 of reaction sequence 11.
Alternative to steps 4-5: 2-Oxoglutarate <=> Succinyl-CoA. Reaction R01197 (HEP87_31205, HEP87_31200), as in the alternative to steps 1-2 of reaction sequence 11.
Step 7: Succinyl-CoA <=> Succinate. Reaction R00405 (sucD, sucC), as in step 4 of reaction sequence 11.
Step 8: Succinate <=> Fumarate. Reaction R02164 (sdhA, HEP87_34045, HEP87_45980, HEP87_32665, HEP87_34035, HEP87_45985, sdhC, HEP87_45975, HEP87_32675), as in step 5 of reaction sequence 11.
Step 9: Fumarate <=> (S)-Malate. Reaction R01082 (HEP87_33840, HEP87_33820), as in step 6 of reaction sequence 11.
Step 10: (S)-Malate <=> Oxaloacetate. Reaction R00342 (HEP87_32390), as in step 7 of reaction sequence 11.

Reaction sequence 37 (genes listed for only part of it):
Step 1: Acetyl-CoA <=> Pyruvate. 2 Reduced ferredoxin + Acetyl-CoA + CO2 + 2 H+ <=> 2 Oxidized ferredoxin + Pyruvate + CoA (R01196, EC 1.2.7.11). Catalysed by 2-oxoglutarate/2-oxoacid ferredoxin oxidoreductase subunit alpha: HEP87_31205; 2-oxoglutarate/2-oxoacid ferredoxin oxidoreductase subunit beta: HEP87_31200.
Step 2: Pyruvate <=> Phosphoenolpyruvate. ATP + Pyruvate + Orthophosphate <=> AMP + Phosphoenolpyruvate + Diphosphate (R00206, EC 2.7.9.1). Catalysed by pyruvate, orthophosphate dikinase: ppdK (HEP87_19220).
Step 3: Phosphoenolpyruvate <=> Oxaloacetate. Orthophosphate + Oxaloacetate <=> H2O + Phosphoenolpyruvate + CO2 (R00345, EC 4.1.1.31). Catalysed by phosphoenolpyruvate carboxylase: ppc (HEP87_23290).
Step 4: Oxaloacetate <=> (S)-Malate. Reaction R00342 (HEP87_32390), as in step 7 of reaction sequence 11.
Step 5: (S)-Malate <=> Fumarate. Reaction R01082 (HEP87_33840, HEP87_33820), as in step 6 of reaction sequence 11.
Step 6: Fumarate <=> Succinate. Reaction R02164 (sdhA, HEP87_34045, HEP87_45980, HEP87_32665, HEP87_34035, HEP87_45985, sdhC, HEP87_45975, HEP87_32675), as in step 5 of reaction sequence 11.
Step 7: Succinate <=> Succinyl-CoA. Reaction R00405 (sucD, sucC), as in step 4 of reaction sequence 11.
Step 8: Succinyl-CoA <=> 2-Oxoglutarate. Reaction R01197 (HEP87_31205, HEP87_31200), as in the alternative to steps 1-2 of reaction sequence 11.
Step 9: 2-Oxoglutarate <=> Isocitrate. Reaction R00267. No gene is listed for this step.

Name of this pathway: Metabolic pathways - Streptomyces sp. S1D4-11
KEGG pathway stsd01100
